GCA_003697165.2 (dienerlab/2026_strain_course): Exchange and demand reactions
Organism: an organism or community that the file does not name
214 reactions.

Boundary reactions, extracellular space, both ways: TRHL; Phosphate; L-Glutamate; D-Glucose; Heme; Mn2+; Zn2+; L-Lysine; L-Aspartate; Sulfate; L-Arginine; L-Glutamine; Ornithine; Glycerol-3-phosphate; Choline; D-Ribose; L-Leucine; Galactose; Putrescine; L-Histidine; L-Proline; Co2+; Xylose; L-Valine; L-Threonine; Maltose; Nitrate; L-Arabinose; Ni2+; Spermidine; Thiamin; L-Isoleucine; fe3; H+; Uracil; Cytidine; Thymidine; XAN; Guanosine; L-Malate; Na+; Citrate; L-Alanine; L-Methionine; L-Tyrosine; L-Serine; PAN; Inosine; Adenosine; NH3; Pyruvate; N-Acetyl-D-glucosamine; Neu5Ac; Acetate; 2-Oxoglutarate; D-Alanine; L-Asparagine; Ca2+; CELB; Cytosine; Cu2+; Fe2+; D-Fructose; Fumarate; GLUM; GLCN; Glycerol; Glycine; K+; LACT; L-Lactate; D-Mannose; Melibiose; D-Mannitol; Molybdate; Nitrite; Melitose; L-Rhamnose; Succinate; Sucrose; L-Tryptophan; L-Fucose; Cl-; D-Lactate; ddca; Myristic acid; Palmitate; ocdca; octadecenoate; Mg; D-Arabinose; CoA; Nicotinamide; 4-Hydroxybenzoate; Ubiquinone-8; Taurocholate; Menaquinone 7; Stachyose; H2O; CO2; O2; Urea; Acetaldehyde; Ethanol; Formaldehyde; H2S; H2; indol; Nitrous oxide; Methanol; S-Adenosyl-L-methionine; Formate; Oxalate; Riboflavin; Uridine; Folate.

Boundary reactions, extracellular space, leaves the system: Taurine; H2S2O3; BET; Vitamin B12; Ferrichrome; crotonobetaine; L-Cysteine; L-Phenylalanine; Glycolate; Arsenite; Cd2+; GABA; gamma-butyrobetaine; D-Glucarate; L-Inositol; Amylotriose; Propionate; Puromycin; Salicin; Sorbitol; D-Serine; D-Galacturonate; Xanthosine; 2-keto-3-deoxygluconate; Allantoin; Butyrate; L-Ascorbate; Carnitine; Decanoate; tetradecenoate; hexadecenoate; Hexanoate; octanoate; D-Galactonate; H2O2; Hg2+; L-Idonate; Maltotetraose; Pb; 4-Hydroxyphenylacetate; Maltoheptaose; Maltodextrin; Benzoate; Xylitol; Itaconate; Agmatine; Cytochrome c3+; Ubiquinol-8; Cytochrome c2+; NADP; mql7; methymenaquinol 7; methylmenaquinone 7; Clavulanate; Deoxycholate; beta-Lactose; Lacto-N-biose; Maltotridecaose-e0; Maltooctaose-e0; Maltohexaose-e0; Maltoundecaose-e0; starch (n=27, 3xalpha1-6, 23xalpha1-4)-e0; starch (n=19, 3xalpha1-6, 15xalpha1-4)-e0; N-Acetyl-D-chondrosamine; Cholate; 3alpha,12alpha-Dihydroxy-7-oxo-5beta-cholanate; Chenodiol; (3alpha,5beta)-3-hydroxy-7-oxocholan-24-oate; 6-deoxy-6-sulfo-D-glucopyranose; (S)-2,3-Dihydroxypropane-1-sulfonate-e0; Cellulose-e0; Xylan-b-1-4-e0; Glycogen; 5-Methylthio-D-ribose; (R)-1,2-Propanediol; 1,2-Propanediol; HCN; DMSO; Methyl sulfide; D-Glyceraldehyde; NO; Propanal; (CH3)3NO; MTTL; Methane; CO; N2; hn; n-Butanol; Acetone; 1,3-Propanediol; Skatole; L-Lyxitol; Ribitol; NAD; GTP.

Boundary reactions, cytosol, leaves the system: p-Cresol; Biomass.